One subsystem of BiGGr 562_19635, a genome-scale metabolic model of Escherichia coli (genome 562.19635): 5 reactions and 4 genes.
The model file names no subsystems; reactions are grouped by the subsystem or pathway that their identifiers have in BiGG, VMH, KEGG or MetaCyc, so a group may be only a fragment of its pathway.

1. glycerate kinase, EC 2.7.1.31
   ATP(4-) + D-glycerate -> 3-phosphonato-D-glycerate(3-) + ADP(3-) + hydron  (cytosol)
   Genes: OHNHADJM_00539

2. glyoxalate carboligase, EC 4.1.1.47
   2 glyoxylate + hydron -> 2-hydroxy-3-oxopropanoate + carbon dioxide  (cytosol)
   Genes: OHNHADJM_00533

3. Glycolate dehydrogenase (NAD), EC 1.1.1.26, 1.1.1.29, 1.1.1.79
   glyoxylate + hydron + NADH(2-) -> glycolate + NAD(1-)  (cytosol)
   Genes: OHNHADJM_03679 or OHNHADJM_00999

4. Glycolate dehydrogenase (NADP), EC 1.1.1.79
   glyoxylate + hydron + NADPH(4-) -> glycolate + NADP(3-)  (cytosol)
   Genes: OHNHADJM_00999 or OHNHADJM_03679

5. Dehydroglycine Hydratase
   dehydroglycinate + water + hydron -> glyoxylate + ammonium  (cytosol)
   Genes: none (spontaneous)

Subsystem: Glyoxylate Metabolism